1307.4627 (emmamglass/PATHGENN): Pantothenate and CoA biosynthesis
Organism: Streptococcus suis
12 reactions and 13 genes.
The model file names no subsystems; reactions are grouped by the subsystem or pathway that their identifiers have in BiGG, VMH, KEGG or MetaCyc, so a group may be only a fragment of its pathway.
The model names genes by KEGG entries, such as ssb:SSUBM407_1687. These are probably homologs, not this organism's own genes.

- apo-ACP + CoA <=> Adenosine 3-5-bisphosphate + ACP in the cytosol. CoA:apo-[acyl-carrier-protein] pantetheinephosphotransferase (EC 2.7.8.-, 2.7.8.7), encoded by ssb:SSUBM407_1687.
- Pantoate + NADP <=> 2-Dehydropantoate + NADPH + H+ in the cytosol. (R)-Pantoate:NADP+ 2-oxidoreductase (EC 1.1.1.169), encoded by sdz:Asd1617_00381 or ssk:SSUD12_0629.
- Pantetheine + ATP <=> Phosphopantetheine + ADP + H+ in the cytosol. ATP:pantothenate 4'-phosphotransferase (EC 2.7.1.33, 2.7.1.34), encoded by ssw:SSGZ1_0959.
- ATP + Phosphopantetheine => PPi + Dephospho-CoA in the cytosol. Pantetheine-Phosphate Adenylyltransferase (EC 2.7.7.3), encoded by ssut:TL13_1484 or ssut:TL13_1777.
- Dephospho-CoA + ATP => ADP + CoA + H+ in the cytosol. Dephospho-Coa Kinase (EC 2.7.1.24), encoded by ssut:TL13_0582.
- PAN + ATP <=> ADP + H+ + 4-phosphopantothenate in the cytosol. ATP:pantothenate 4'-phosphotransferase (EC 2.7.1.33), encoded by ssw:SSGZ1_0959.
- 4-phosphopantothenate + CTP + L-Cysteine => CMP + (R)-4'-Phosphopantothenoyl-L-cysteine + PPi + 2 H+ in the cytosol. (R)-4'-Phosphopantothenate:L-Cysteine Ligase (EC 6.3.2.5), encoded by ssuy:YB51_4220.
- N-Pantothenoylcysteine + ATP <=> ADP + H+ + (R)-4'-Phosphopantothenoyl-L-cysteine in the cytosol. ATP:pantothenate 4'-phosphotransferase (EC 2.7.1.33), encoded by ssw:SSGZ1_0959.
- (R)-4'-Phosphopantothenoyl-L-cysteine + H+ => CO2 + Phosphopantetheine in the cytosol. N-[(R)-4'-Phosphopantothenoyl]-L-cysteine carboxy-lyase (EC 4.1.1.36), encoded by ssuy:YB51_4215.
- 2 Pyruvate + H+ => ALCTT + CO2 in the cytosol. Acetolactate Synthase (EC 2.2.1.6), encoded by srp:SSUST1_1774 or srp:SSUST1_1773.
- NADPH + H+ + ALCTT <=> 2,3-Dihydroxy-isovalerate + NADP in the cytosol. 2,3-Dihydroxy-3-Methylbutanoate:Nadp+ Oxidoreductase (Isomerizing) (EC 1.1.1.86), encoded by ssb:SSUBM407_1752.
- 2,3-Dihydroxy-isovalerate => H2O + 3-Methyl-2-oxobutanoate in the cytosol. 2,3-Dihydroxy-3-methylbutanoate hydro-lyase (EC 4.2.1.9), encoded by ssut:TL13_1677.